thioredoxin pathway in an organism or community that the file does not name
Subsystem of filtered-Reactions.tbl (DriesClose/Validation-PaRMMoSaHN), a genome-scale metabolic model of an organism or community that the file does not name. It holds 3 reactions and 4 genes.

reaction | equation | compartment | EC | gene rule | PMID
NADPH:oxidized-thioredoxin oxidoreductase | H+ + NADPH + trdox -> NADP + trdrd | cytosol | 1.8.1.9, 1.6.4.5 | OCPOBL_08700 or OCPOBL_11410 or OCPOBL_17645 or OCPOBL_21175 | -
L-cysteine,glutathione:NADP+ oxidoreductase (disulfide-forming) | NADPH + S-Glutathionyl-L-cysteine -> GSH + NADP + L-Cysteine | cytosol | 1.8.1.9, 1.6.4.5 | OCPOBL_08700 or OCPOBL_11410 or OCPOBL_17645 or OCPOBL_21175 | -
methaneselenol:NADP+ oxidoreductase | 2 H+ + 2 NADPH + Methylselenic acid -> 2 H2O + 2 NADP + Methaneselenol | cytosol | 1.8.1.9, 1.6.4.5 | OCPOBL_08700 or OCPOBL_11410 or OCPOBL_17645 or OCPOBL_21175 | -